De Novo Triacylglycerol Biosynthesis TG(16:1(9Z)/24:1(15Z)/18:1(9Z)) (SMP0021424, PW022299)

Organism: Homo sapiens
Category: Metabolite Pathway / Metabolic

Summary
A triglyceride (TG, triacylglycerol, TAG, or triacylglyceride) is an ester derived from glycerol and three fatty acids. Triglycerides are the main constituents of body fat in humans and other animals, as well as vegetable fat. They are also present in the blood to enable the bidirectional transference of adipose fat and blood glucose from the liver, and are a major component of human skin oils. (Wikipedia) De novo biosynthesis of triglycerides is also known as the phosphatidic acid pathway, and it is mainly associated with the liver and adipose tissue. All membrane-localized enzymes are coloured dark green in the image. First, dihydroxyacetone phosphate (or glycerone phosphate) from glycolysis is used by the cytosolic enzyme glycerol-3-phosphate dehydrogenase [NAD(+)] to synthesize sn-glycerol 3-phosphate. Second, the mitochondrial outer membrane enzyme glycerol-3-phosphate acyltransferase esterifies an acyl-group to the sn-1 position of sn-glycerol 3-phosphate to form 1-acyl-sn-glycerol 3-phosphate (lysophosphatidic acid or LPA). The next three steps are localized to the endoplasmic reticulum membrane. The enzyme 1-acyl-sn-glycerol-3-phosphate acyltransferase converts LPA into phosphatidic acid (1,2-diacyl-sn-glycerol 3-phosphate) by esterifying an acyl-group to the sn-2 position of the glycerol backbone. Next, magnesium-dependent phosphatidate phosphatase catalyzes the conversion of phosphatidic acid into diacylglycerol. Last, the enzyme diacylglycerol O-acyltransferase synthesizes triacylglycerol from diacylglycerol and a fatty acyl-CoA.

Reactions
1. NADH + Dihydroxyacetone phosphate + Hydrogen Ion => NAD + Glycerol 3-phosphate; catalyst: Glycerol-3-phosphate dehydrogenase [NAD(+)], cytoplasmic (GPD1)
2. Palmitoleyl-CoA + Glycerol 3-phosphate => Coenzyme A + LPA(16:1(9Z)/0:0); catalyst: Glycerol-3-phosphate acyltransferase 1, mitochondrial (GPAM)
3. Nervonoyl-CoA + LPA(16:1(9Z)/0:0) => Coenzyme A + PA(16:1(9Z)/24:1(15Z)); catalyst: 1-acyl-sn-glycerol-3-phosphate acyltransferase alpha (AGPAT1)
4. Water + PA(16:1(9Z)/24:1(15Z)) => DG(16:1(9Z)/24:1(15Z)/0:0) + Phosphate; catalyst: Phosphatidate phosphatase LPIN1 (LPIN1)
5. DG(16:1(9Z)/24:1(15Z)/0:0) + Oleoyl-CoA => Coenzyme A + TG(16:1(9Z)/24:1(15Z)/18:1(9Z)); catalyst: Diacylglycerol O-acyltransferase 1 (DGAT1)

Linked pathways
Glycolysis via Dihydroxyacetone phosphate

Proteins
Glycerol-3-phosphate acyltransferase 1, mitochondrial (GPAM, Q9HCL2); Glycerol-3-phosphate dehydrogenase [NAD(+)], cytoplasmic (GPD1, P21695); 1-acyl-sn-glycerol-3-phosphate acyltransferase alpha (AGPAT1, Q99943); Diacylglycerol O-acyltransferase 1 (DGAT1, O75907); Phosphatidate phosphatase LPIN1 (LPIN1, Q14693)

Metabolites
Coenzyme A; DG(16:1(9Z)/24:1(15Z)/0:0); Dihydroxyacetone phosphate; Glycerol 3-phosphate; Hydrogen Ion; LPA(16:1(9Z)/0:0); NAD; NADH; Nervonoyl-CoA; Oleoyl-CoA; PA(16:1(9Z)/24:1(15Z)); Palmitoleyl-CoA; Phosphate; TG(16:1(9Z)/24:1(15Z)/18:1(9Z)); Water

References
PMID 18238778, PMID 21873652, PMID 16214399, PMID 8944226, PMID 24549054, PMID 7772607, PMID 14702039, PMID 17974005